One subsystem of Citrobacter_youngae_Metacyc (JunGeng/Microbiota-D3), a genome-scale metabolic model of Citrobacter youngae: 3 reactions and 3 genes.

1. carbonic anhydrase;carbonate dehydratase;beta-carbonic anhydrase, EC 4.2.1.1
   hydrogencarbonate + H+ <=> CO2 + H2O  (system)
   Genes: QRZ63_RS16900 [WP_005122990.1]
   Evidence: PMID 2433278

2. phosphoenolpyruvate carboxylase, EC 4.1.1.31
   hydrogencarbonate + phosphoenolpyruvate => oxaloacetate + phosphate  (system)
   Genes: ppc [WP_048213977.1]

3. malate dehydrogenase (oxaloacetate-decarboxylating) (NADP+), EC 1.1.1.40
   (S)-malate + NADP+ => CO2 + NADPH + pyruvate  (system)
   Genes: maeB [WP_048210958.1]

Subsystem: C4 photosynthetic carbon assimilation cycle, NADP-ME type